A KEGG organism pathway
Organism: Marinobacter sp. CP1 (Prokaryotes > Bacteria > other Gammaproteobacteria > Marinobacter)
Projected from a reference pathway through KEGG orthologs, so not all of it need apply to this organism.
Only part of this genome's gene assignments is listed here. (part 2 of 2)

Reaction sequence 12
(2) 5,10-Methylenetetrahydrofolate <=> 5,10-Methenyltetrahydrofolate. 5,10-Methylenetetrahydrofolate + NADP+ <=> 5,10-Methenyltetrahydrofolate + NADPH (R01220, EC 1.5.1.5). Catalysed by methylenetetrahydrofolate dehydrogenase (NADP+) / methenyltetrahydrofolate cyclohydrolase: ACP86_01095.
(3) 5,10-Methenyltetrahydrofolate <=> 10-Formyltetrahydrofolate. 5,10-Methenyltetrahydrofolate + H2O <=> 10-Formyltetrahydrofolate + H+ (R01655, EC 3.5.4.9). Catalysed by methylenetetrahydrofolate dehydrogenase (NADP+) / methenyltetrahydrofolate cyclohydrolase: ACP86_01095.
(4) 10-Formyltetrahydrofolate => Tetrahydrofolate. Tetrahydrofolate + Formate + ATP <=> ADP + Orthophosphate + 10-Formyltetrahydrofolate (R00943, EC 6.3.4.3). Catalysed by formate--tetrahydrofolate ligase: ACP86_04145.

Reaction sequence 13
(1) Octanoyl-[acp] => [Lipoyl-carrier protein E2]-N6-octanoyl-L-lysine. Octanoyl-[acp] + Lipoyl-carrier protein E2 <=> [Lipoyl-carrier protein E2]-N6-octanoyl-L-lysine + Acyl-carrier protein (R12427, EC 2.3.1.181). Catalysed by lipoyl(octanoyl) transferase: ACP86_14460.
(2) [Lipoyl-carrier protein E2]-N6-octanoyl-L-lysine => Enzyme N6-(dihydrolipoyl)lysine. [Lipoyl-carrier protein E2]-N6-octanoyl-L-lysine + [Fe-S] cluster scaffold protein carrying a [4Fe-4S]2+ cluster + 2 S-Adenosyl-L-methionine + 2 Reduced [2Fe-2S] ferredoxin + 8 H+ <=> Enzyme N6-(dihydrolipoyl)lysine + [Fe-S] cluster scaffold protein + 2 Hydrogen sulfide + 4 Fe2+ + 2 L-Methionine + 2 5'-Deoxyadenosine + 2 Oxidized [2Fe-2S] ferredoxin (R12423, EC 2.8.1.8). Catalysed by lipoyl synthase: ACP86_14605.
(3) From the substrate of step 1: Octanoyl-[acp] => [Glycine cleavage system H]-N6-octanoyl-L-lysine. Octanoyl-[acp] + Glycine cleavage system H <=> [Glycine cleavage system H]-N6-octanoyl-L-lysine + Acyl-carrier protein (R12428, EC 2.3.1.181). Catalysed by lipoyl(octanoyl) transferase: ACP86_14460.
(4) [Glycine cleavage system H]-N6-octanoyl-L-lysine => Dihydrolipoylprotein. [Glycine cleavage system H]-N6-octanoyl-L-lysine + [Fe-S] cluster scaffold protein carrying a [4Fe-4S]2+ cluster + 2 S-Adenosyl-L-methionine + 2 Reduced [2Fe-2S] ferredoxin + 8 H+ <=> Dihydrolipoylprotein + [Fe-S] cluster scaffold protein + 2 Hydrogen sulfide + 4 Fe2+ + 2 L-Methionine + 2 5'-Deoxyadenosine + 2 Oxidized [2Fe-2S] ferredoxin (R12424, EC 2.8.1.8). Catalysed by lipoyl synthase: ACP86_14605.

Reaction sequence 14
(1) L-Glutamate => gamma-L-Glutamyl-L-cysteine. ATP + L-Glutamate + L-Cysteine <=> ADP + Orthophosphate + gamma-L-Glutamyl-L-cysteine (R00894, EC 6.3.2.2). Catalysed by glutamate---cysteine ligase: ACP86_12190.
(2) gamma-L-Glutamyl-L-cysteine => Glutathione. ATP + gamma-L-Glutamyl-L-cysteine + Glycine <=> ADP + Orthophosphate + Glutathione (R00497, EC 6.3.2.3). Catalysed by glutathione synthase: ACP86_08090.

Reaction sequence 15 (genes listed for only part of it)
(1) GTP => 2,5-Diamino-6-(5-phospho-D-ribosylamino)pyrimidin-4(3H)-one. GTP + 4 H2O <=> Formate + 2,5-Diamino-6-(5-phospho-D-ribosylamino)pyrimidin-4(3H)-one + 2 Orthophosphate (R00425, EC 3.5.4.25). Catalysed by GTP cyclohydrolase II: ACP86_14305; 3,4-dihydroxy 2-butanone 4-phosphate synthase / GTP cyclohydrolase II: ACP86_13870.
(2) 2,5-Diamino-6-(5-phospho-D-ribosylamino)pyrimidin-4(3H)-one => 5-Amino-6-(5'-phosphoribosylamino)uracil. 2,5-Diamino-6-(5-phospho-D-ribosylamino)pyrimidin-4(3H)-one + H2O <=> 5-Amino-6-(5'-phosphoribosylamino)uracil + Ammonia (R03459, EC 3.5.4.26). Catalysed by diaminohydroxyphosphoribosylaminopyrimidine deaminase / 5-amino-6-(5-phosphoribosylamino)uracil reductase: ACP86_00190, ACP86_13865.
(3) 5-Amino-6-(5'-phosphoribosylamino)uracil => 5-Amino-6-(5'-phospho-D-ribitylamino)uracil. 5-Amino-6-(5'-phospho-D-ribitylamino)uracil + NADP+ <=> 5-Amino-6-(5'-phosphoribosylamino)uracil + NADPH + H+ (R03458, EC 1.1.1.193). Catalysed by diaminohydroxyphosphoribosylaminopyrimidine deaminase / 5-amino-6-(5-phosphoribosylamino)uracil reductase: ACP86_00190, ACP86_13865.
(4) 5-Amino-6-(5'-phospho-D-ribitylamino)uracil => 5-Amino-6-(1-D-ribitylamino)uracil. Reaction R07280.
(5) New starting compound: D-Ribulose 5-phosphate => L-3,4-Dihydroxybutan-2-one 4-phosphate. D-Ribulose 5-phosphate <=> L-3,4-Dihydroxybutan-2-one 4-phosphate + Formate (R07281, EC 4.1.99.12). Catalysed by 3,4-dihydroxy 2-butanone 4-phosphate synthase / GTP cyclohydrolase II: ACP86_13870.
(6) 5-Amino-6-(1-D-ribitylamino)uracil + L-3,4-Dihydroxybutan-2-one 4-phosphate => 6,7-Dimethyl-8-(D-ribityl)lumazine. 5-Amino-6-(1-D-ribitylamino)uracil + L-3,4-Dihydroxybutan-2-one 4-phosphate <=> 6,7-Dimethyl-8-(D-ribityl)lumazine + 2 H2O + Orthophosphate (R04457, EC 2.5.1.78). Catalysed by 6,7-dimethyl-8-ribityllumazine synthase: ribH (ACP86_13875).
(7) 6,7-Dimethyl-8-(D-ribityl)lumazine => Riboflavin. 2 6,7-Dimethyl-8-(D-ribityl)lumazine <=> Riboflavin + 5-Amino-6-(1-D-ribitylamino)uracil (R00066, EC 2.5.1.9). Catalysed by riboflavin synthase: ACP86_01480.
(8) Riboflavin => FMN. ATP + Riboflavin <=> ADP + FMN (R00549, EC 2.7.1.26). Catalysed by riboflavin kinase / FMN adenylyltransferase: ACP86_13950.
(9) FMN => FAD. ATP + FMN <=> Diphosphate + FAD (R00161, EC 2.7.7.2). Catalysed by riboflavin kinase / FMN adenylyltransferase: ACP86_13950.

Reaction sequence 16
(1) L-Glutamine => Carbamoyl phosphate. 2 ATP + L-Glutamine + HCO3- + H2O <=> 2 ADP + Orthophosphate + L-Glutamate + Carbamoyl phosphate (R00575, EC 6.3.5.5). Catalysed by carbamoyl-phosphate synthase large subunit: carB (ACP86_05890); carbamoyl-phosphate synthase small subunit: ACP86_05895.
(2) Carbamoyl phosphate => N-Carbamoyl-L-aspartate. Carbamoyl phosphate + L-Aspartate <=> Orthophosphate + N-Carbamoyl-L-aspartate (R01397, EC 2.1.3.2). Catalysed by aspartate carbamoyltransferase catalytic subunit: pyrB (ACP86_08065).
(3) N-Carbamoyl-L-aspartate => (S)-Dihydroorotate. (S)-Dihydroorotate + H2O <=> N-Carbamoyl-L-aspartate (R01993, EC 3.5.2.3). Catalysed by dihydroorotase: ACP86_08060, ACP86_17075.
(4) (S)-Dihydroorotate => Orotate. (S)-Dihydroorotate + Fumarate <=> Orotate + Succinate (R01867, EC 1.3.98.1). Catalysed by dihydroorotate dehydrogenase (fumarate): ACP86_07480. Alternatively: (S)-Dihydroorotate + Quinone <=> Orotate + Hydroquinone (R01868, EC 1.3.5.2). Catalysed by dihydroorotate dehydrogenase: ACP86_17895.
(5) Orotate + 5-Phospho-alpha-D-ribose 1-diphosphate => Orotidine 5'-phosphate. Orotidine 5'-phosphate + Diphosphate <=> Orotate + 5-Phospho-alpha-D-ribose 1-diphosphate (R01870, EC 2.4.2.10). Catalysed by orotate phosphoribosyltransferase: pyrE (ACP86_12615).
(6) Orotidine 5'-phosphate => UMP. Orotidine 5'-phosphate <=> UMP + CO2 (R00965, EC 4.1.1.23). Catalysed by orotidine-5'-phosphate decarboxylase: ACP86_17860.

Reaction sequence 17 (genes listed for only part of it)
(1) Sulfur-carrier protein => Adenylyl-[sulfur-carrier protein]. Reaction R07459.
(2) Adenylyl-[sulfur-carrier protein] => Thiocarboxy-[sulfur-carrier protein]. [Enzyme]-S-sulfanylcysteine + Adenylyl-[sulfur-carrier protein] + Reduced acceptor <=> AMP + Thiocarboxy-[sulfur-carrier protein] + [Enzyme]-cysteine + Acceptor (R07461, EC 2.8.1.4). Catalysed by tRNA uracil 4-sulfurtransferase: ACP86_07555.
(3) New starting compound: L-Tyrosine => Iminoglycine. Reaction R10246.
(4) 1-Deoxy-D-xylulose 5-phosphate + Iminoglycine + Thiocarboxy-[sulfur-carrier protein] => 2-[(2R,5Z)-2-Carboxy-4-methylthiazol-5(2H)-ylidene]ethyl phosphate. 1-Deoxy-D-xylulose 5-phosphate + Iminoglycine + Thiocarboxy-[sulfur-carrier protein] <=> 2-[(2R,5Z)-2-Carboxy-4-methylthiazol-5(2H)-ylidene]ethyl phosphate + Sulfur-carrier protein + 2 H2O (R10247, EC 2.8.1.10). Catalysed by thiazole synthase: ACP86_06890.
(5) 2-[(2R,5Z)-2-Carboxy-4-methylthiazol-5(2H)-ylidene]ethyl phosphate => 2-(2-Carboxy-4-methylthiazol-5-yl)ethyl phosphate. Reaction R09977.
(6) New starting compound: Aminoimidazole ribotide => 4-Amino-2-methyl-5-(phosphooxymethyl)pyrimidine. Aminoimidazole ribotide + S-Adenosyl-L-methionine <=> 4-Amino-2-methyl-5-(phosphooxymethyl)pyrimidine + 5'-Deoxyadenosine + L-Methionine + Formate + CO (R03472, EC 4.1.99.17). Catalysed by phosphomethylpyrimidine synthase: ACP86_13375.
(7) 4-Amino-2-methyl-5-(phosphooxymethyl)pyrimidine => 4-Amino-5-hydroxymethyl-2-methylpyrimidine diphosphate. ATP + 4-Amino-2-methyl-5-(phosphooxymethyl)pyrimidine <=> ADP + 4-Amino-5-hydroxymethyl-2-methylpyrimidine diphosphate (R04509, EC 2.7.4.7). Catalysed by hydroxymethylpyrimidine/phosphomethylpyrimidine kinase: ACP86_12870.
(8) 4-Amino-5-hydroxymethyl-2-methylpyrimidine diphosphate + 2-(2-Carboxy-4-methylthiazol-5-yl)ethyl phosphate => Thiamin monophosphate. 4-Amino-5-hydroxymethyl-2-methylpyrimidine diphosphate + 2-(2-Carboxy-4-methylthiazol-5-yl)ethyl phosphate <=> Thiamin monophosphate + Diphosphate + CO2 (R10712, EC 2.5.1.3). Catalysed by thiamine-phosphate pyrophosphorylase: ACP86_12865.
(9) Thiamin monophosphate => Thiamin diphosphate. ATP + Thiamin monophosphate <=> ADP + Thiamin diphosphate (R00617, EC 2.7.4.16). Catalysed by thiamine-monophosphate kinase: ACP86_13885.

Reaction sequence 18 (genes listed for only part of it)
(1) L-Valine <=> 3-Methyl-2-oxobutanoic acid. L-Valine + 2-Oxoglutarate <=> 3-Methyl-2-oxobutanoic acid + L-Glutamate (R01214, EC 2.6.1.42). Catalysed by branched-chain amino acid aminotransferase: ACP86_13290.
(2) 3-Methyl-2-oxobutanoic acid => 2-Dehydropantoate. 5,10-Methylenetetrahydrofolate + 3-Methyl-2-oxobutanoic acid + H2O <=> Tetrahydrofolate + 2-Dehydropantoate (R01226, EC 2.1.2.11). Catalysed by 3-methyl-2-oxobutanoate hydroxymethyltransferase: panB (ACP86_12755).
(3) 2-Dehydropantoate => (R)-Pantoate. (R)-Pantoate + NADP+ <=> 2-Dehydropantoate + NADPH + H+ (R02472, EC 1.1.1.169). Catalysed by 2-dehydropantoate 2-reductase: ACP86_17565.
(4) New starting compound: L-Aspartate => beta-Alanine. Reaction R00489.
(5) (R)-Pantoate + beta-Alanine => Pantothenate. ATP + (R)-Pantoate + beta-Alanine <=> AMP + Diphosphate + Pantothenate (R02473, EC 6.3.2.1). Catalysed by pantoate--beta-alanine ligase: ACP86_12750.

Further reactions
- Uroporphyrinogen III => Precorrin 2. 2 S-Adenosyl-L-methionine + Uroporphyrinogen III <=> 2 S-Adenosyl-L-homocysteine + Precorrin 2 (R03194, EC 2.1.1.107). Catalysed by uroporphyrin-III C-methyltransferase: ACP86_21460; uroporphyrin-III C-methyltransferase: ACP86_12285.
- Sirohydrochlorin => Cobalt-sirohydrochlorin. Sirohydrochlorin + Cobalt ion <=> Cobalt-sirohydrochlorin + 2 H+ (R05807, EC 4.99.1.3). Catalysed by sirohydrochlorin cobaltochelatase: ACP86_18525.
- 1,4-Dihydroxy-2-naphthoyl-CoA => 1,4-Dihydroxy-2-naphthoate. 1,4-Dihydroxy-2-naphthoyl-CoA + H2O <=> 1,4-Dihydroxy-2-naphthoate + CoA (R07262, EC 3.1.2.28). Catalysed by 1,4-dihydroxy-2-naphthoyl-CoA hydrolase: ACP86_10800.
- Hydrogenobyrinate a,c diamide => Cob(II)yrinate a,c diamide. Hydrogenobyrinate a,c diamide + Cobalt ion + ATP + H2O <=> Cob(II)yrinate a,c diamide + Orthophosphate + ADP + H+ (R05227, EC 6.6.1.2). Catalysed by cobaltochelatase CobS: ACP86_19700; cobaltochelatase CobT: ACP86_19715.
- 1,4-Dihydroxy-2-naphthoate + all-trans-Polyprenyl diphosphate => Demethylmenaquinol. all-trans-Polyprenyl diphosphate + 1,4-Dihydroxy-2-naphthoate <=> Demethylmenaquinol + Diphosphate + CO2 (R10757, EC 2.5.1.74). Catalysed by 1,4-dihydroxy-2-naphthoate polyprenyltransferase: ACP86_08310.
- Demethylmenaquinol => Menaquinol. Demethylmenaquinol + S-Adenosyl-L-methionine <=> Menaquinol + S-Adenosyl-L-homocysteine (R09736, EC 2.1.1.163). Catalysed by demethylmenaquinone methyltransferase / 2-methoxy-6-polyprenyl-1,4-benzoquinol methylase: ubiE.
- Cob(II)yrinate a,c diamide => Adenosyl cobyrinate a,c diamide. 2 ATP + 2 Cob(II)yrinate a,c diamide + [Reduced NADPH---hemoprotein reductase] <=> 2 Triphosphate + 2 Adenosyl cobyrinate a,c diamide + [Oxidized NADPH---hemoprotein reductase] (R12184, EC 2.5.1.17). Catalysed by cob(I)alamin adenosyltransferase: ACP86_17560.
- Coproporphyrin III => Fe-coproporphyrin III. Fe-coproporphyrin III + 2 H+ <=> Coproporphyrin III + Fe2+ (R11329, EC 4.99.1.9). Catalysed by protoporphyrin/coproporphyrin ferrochelatase: hemH.
- D-Glucose 1-phosphate => UDP-glucose. UTP + D-Glucose 1-phosphate <=> Diphosphate + UDP-glucose (R00289, EC 2.7.7.9). Catalysed by UTP--glucose-1-phosphate uridylyltransferase: ACP86_00180.
- UDP-glucose => UDP-glucuronate. UDP-glucose + H2O + 2 NAD+ <=> UDP-glucuronate + 2 NADH + 2 H+ (R00286, EC 1.1.1.22). Catalysed by UDPglucose 6-dehydrogenase: ACP86_00385.
- Thiamin monophosphate => Thiamine. Thiamin monophosphate + H2O <=> Thiamine + Orthophosphate (R02135, EC 3.1.3.1). Catalysed by alkaline phosphatase: ACP86_03180, ACP86_03185.
- 3-Aminopropanal => beta-Alanine. 3-Aminopropanal + NAD+ + H2O <=> beta-Alanine + NADH + H+ (R00904, EC 1.2.1.3). Catalysed by aldehyde dehydrogenase (NAD+): ACP86_10465, ACP86_20375.
- 8-Amino-7-(carboxyamino)nonanoate => Dethiobiotin. 8-Amino-7-(carboxyamino)nonanoate + ATP <=> Dethiobiotin + ADP + Orthophosphate (R12934, EC 6.3.3.3). Catalysed by dethiobiotin synthetase: ACP86_02775.
- Chorismate => 4-Amino-4-deoxychorismate. Chorismate + L-Glutamine <=> 4-Amino-4-deoxychorismate + L-Glutamate (R01716, EC 2.6.1.85). Catalysed by para-aminobenzoate synthetase component I: ACP86_21630.
- 4-Amino-4-deoxychorismate => 4-Aminobenzoate. 4-Amino-4-deoxychorismate <=> 4-Aminobenzoate + Pyruvate (R05553, EC 4.1.3.38). Catalysed by 4-amino-4-deoxychorismate lyase: ACP86_01205.
- Phylloquinone => Phylloquinol. Phylloquinone + NADH + H+ <=> Phylloquinol + NAD+ (R03816, EC 1.6.5.2). Catalysed by NAD(P)H dehydrogenase (quinone): ACP86_05215, ACP86_17340.
- Heme => Heme O. Heme + H2O + trans,trans-Farnesyl diphosphate <=> Heme O + Diphosphate (R07411, EC 2.5.1.141). Catalysed by heme o synthase: ACP86_09635.
- Heme O => Heme A. Heme O + H2O + 2 Acceptor <=> Heme A + 2 Reduced acceptor (R07412, EC 1.17.99.9). Catalysed by heme a synthase: ACP86_09630.
- GTP => 7,8-Dihydroneopterin 3'-triphosphate. GTP + H2O <=> 7,8-Dihydroneopterin 3'-triphosphate + Formate (R00424, EC 3.5.4.16). Catalysed by GTP cyclohydrolase IA: ACP86_08175.
- 4-Methyl-5-(2-phosphooxyethyl)thiazole + 4-Amino-5-hydroxymethyl-2-methylpyrimidine diphosphate => Thiamin monophosphate. 4-Amino-5-hydroxymethyl-2-methylpyrimidine diphosphate + 4-Methyl-5-(2-phosphooxyethyl)thiazole <=> Diphosphate + Thiamin monophosphate (R03223, EC 2.5.1.3). Catalysed by thiamine-phosphate pyrophosphorylase: ACP86_12865.
- Menaquinone => Menaquinol. Menaquinone + H+ + NADH <=> Menaquinol + NAD+ (R02964, EC 1.6.5.2). Catalysed by NAD(P)H dehydrogenase (quinone): ACP86_05215, ACP86_17340.
- NAD+ => NADP+. ATP + NAD+ <=> ADP + NADP+ (R00104, EC 2.7.1.23). Catalysed by NAD+ kinase: ppnK (ACP86_16265).
- Dihydrofolate <=> Folate. Dihydrofolate + NAD+ <=> Folate + NADH + H+ (R02235, EC 1.5.1.3). Catalysed by dihydrofolate reductase: ACP86_14345.
- Folate => Tetrahydrofolate. Tetrahydrofolate + 2 NAD+ <=> Folate + 2 NADH + 2 H+ (R00937, EC 1.5.1.3). Catalysed by dihydrofolate reductase: ACP86_14345.
- Tetrahydrofolate <=> THF-L-glutamate. ATP + Tetrahydrofolate + L-Glutamate <=> ADP + Orthophosphate + THF-L-glutamate (R00942, EC 6.3.2.17). Catalysed by dihydrofolate synthase / folylpolyglutamate synthase: ACP86_21505.
- Folate => Tetrahydrofolate. Tetrahydrofolate + 2 NADP+ <=> Folate + 2 NADPH + 2 H+ (R00940, EC 1.5.1.3). Catalysed by dihydrofolate reductase: ACP86_14345.
- Dihydrofolate <=> Folate. Dihydrofolate + NADP+ <=> Folate + NADPH + H+ (R02236, EC 1.5.1.3). Catalysed by dihydrofolate reductase: ACP86_14345.
- UDP-glucuronate <=> UDP-D-galacturonate (R01385, EC 5.1.3.6). Catalysed by UDP-glucuronate 4-epimerase: ACP86_00255.
- Thiamine => 5-(2-Hydroxyethyl)-4-methylthiazole + 4-Amino-5-hydroxymethyl-2-methylpyrimidine. Thiamine + H2O <=> 4-Amino-5-hydroxymethyl-2-methylpyrimidine + 5-(2-Hydroxyethyl)-4-methylthiazole + H+ (R02133, EC 3.5.99.2). Catalysed by thiaminase (transcriptional activator TenA): ACP86_04185.
- 4-Amino-5-hydroxymethyl-2-methylpyrimidine => 4-Amino-2-methyl-5-(phosphooxymethyl)pyrimidine. ATP + 4-Amino-5-hydroxymethyl-2-methylpyrimidine <=> ADP + 4-Amino-2-methyl-5-(phosphooxymethyl)pyrimidine (R03471, EC 2.7.1.49). Catalysed by hydroxymethylpyrimidine/phosphomethylpyrimidine kinase: ACP86_12870.
- Enzyme N6-(dihydrolipoyl)lysine <=> Enzyme N6-(lipoyl)lysine. Enzyme N6-(dihydrolipoyl)lysine + NAD+ <=> Enzyme N6-(lipoyl)lysine + NADH + H+ (R07618, EC 1.8.1.4). Catalysed by dihydrolipoyl dehydrogenase: ACP86_06810, ACP86_18625.
- L-Methionine => S-Adenosyl-L-methionine. Orthophosphate + Diphosphate + S-Adenosyl-L-methionine <=> ATP + L-Methionine + H2O (R00177, EC 2.5.1.6). Catalysed by S-adenosylmethionine synthetase: ACP86_04770.
- Cob(I)alamin => Cobamide coenzyme. ATP + Cob(I)alamin <=> Triphosphate + Cobamide coenzyme (R01492, EC 2.5.1.17). Catalysed by cob(I)alamin adenosyltransferase: ACP86_17560.
- Biopterin => Tetrahydrobiopterin. Tetrahydrobiopterin + 2 NADP+ <=> Biopterin + 2 NADPH + 2 H+ (R01812, EC 1.5.1.33). Catalysed by pteridine reductase: ACP86_05365.
- L-Cysteine => [Enzyme]-S-sulfanylcysteine. [Enzyme]-cysteine + L-Cysteine <=> [Enzyme]-S-sulfanylcysteine + L-Alanine (R07460, EC 2.8.1.7). Catalysed by cysteine desulfurase: ACP86_18450.
- Biopterin => 7,8-Dihydrobiopterin. 7,8-Dihydrobiopterin + NADP+ <=> Biopterin + NADPH + H+ (R12644, EC 1.5.1.33). Catalysed by pteridine reductase: ACP86_05365.
- 7,8-Dihydrobiopterin => Tetrahydrobiopterin. Tetrahydrobiopterin + NADP+ <=> 7,8-Dihydrobiopterin + NADPH + H+ (R11765, EC 1.5.1.3, 1.5.1.33). Catalysed by dihydrofolate reductase: ACP86_14345; pteridine reductase: ACP86_05365.
- THF-polyglutamate <=> THF-polyglutamate. ATP + THF-polyglutamate(n) + L-Glutamate <=> ADP + Orthophosphate + THF-polyglutamate(n+1) (R04241, EC 6.3.2.17). Catalysed by dihydrofolate synthase / folylpolyglutamate synthase: ACP86_21505.

The pathway described above: Biosynthesis of cofactors - Marinobacter sp. CP1
KEGG pathway mari01240

Modules complete in this genome
- Tetrahydrofolate biosynthesis, GTP => THF (M00126)
- Adenine ribonucleotide biosynthesis, IMP => ADP,ATP (M00049)
- Pyrimidine ribonucleotide biosynthesis, UMP => UDP/UTP,CDP/CTP (M00052)
- C1-unit interconversion, prokaryotes (M00140)
- NAD biosynthesis, aspartate => quinolinate => NAD (M00115)
- Ubiquinone biosynthesis, prokaryotes, chorismate (+ polyprenyl-PP) => ubiquinol (M00117)
- Glutathione biosynthesis, glutamate => glutathione (M00118)
- Coenzyme A biosynthesis, pantothenate => CoA (M00120)
- Heme biosynthesis, plants and bacteria, glutamate => heme (M00121)
- Biotin biosynthesis, pimeloyl-ACP/CoA => biotin (M00123)
- Pyridoxal phosphate biosynthesis, erythrose-4P => pyridoxal-P (M00124)
- Pimeloyl-ACP biosynthesis, BioC-BioH pathway, malonyl-ACP => pimeloyl-ACP (M00572)
- Lipoic acid biosynthesis, plants and bacteria, octanoyl-ACP => dihydrolipoyl-E2/H (M00881)
- Molybdenum cofactor biosynthesis, GTP => molybdenum cofactor (M00880)
